Arginine and proline metabolism - Brucella melitensis bv. 3 Ether
KEGG pathway bmee00330
Organism: Brucella melitensis bv. 3 Ether (Prokaryotes > Bacteria > Alphaproteobacteria > Brucella)
The steps and any description are KEGG's general ones. This genome's genes are matched to them by orthology.
Class: Metabolism > Amino acid metabolism

Proline biosynthesis, glutamate => proline (module M00015, complete in this genome):
1) L-Glutamate => L-Glutamyl 5-phosphate. ATP + L-Glutamate <=> ADP + L-Glutamyl 5-phosphate (R00239, EC 2.7.2.11). Catalysed by glutamate 5-kinase: proB (DK62_1724).
2) L-Glutamyl 5-phosphate => L-Glutamate 5-semialdehyde. L-Glutamate 5-semialdehyde + Orthophosphate + NADP+ <=> L-Glutamyl 5-phosphate + NADPH + H+ (R03313, EC 1.2.1.41). Catalysed by glutamate-5-semialdehyde dehydrogenase: proA (DK62_1725).
3) L-Glutamate 5-semialdehyde <=> (S)-1-Pyrroline-5-carboxylate. L-Glutamate 5-semialdehyde <=> (S)-1-Pyrroline-5-carboxylate + H2O (R03314). Non-enzymatic.
4) (S)-1-Pyrroline-5-carboxylate <=> L-Proline. L-Proline + NADP+ <=> (S)-1-Pyrroline-5-carboxylate + NADPH + H+ (R01251, EC 1.5.1.2). Catalysed by pyrroline-5-carboxylate reductase: proC (DK62_2666).

Polyamine biosynthesis, arginine => ornithine => putrescine (module M00134, complete in this genome):
1) L-Arginine => L-Ornithine. L-Arginine + H2O <=> L-Ornithine + Urea (R00551, EC 3.5.3.1). Catalysed by arginase: rocF (DK62_2555).
2) L-Ornithine => Putrescine. L-Ornithine <=> Putrescine + CO2 (R00670, EC 4.1.1.17). Catalysed by ornithine decarboxylase: DK62_2155.

Proline degradation, proline => glutamate (module M00970, complete in this genome):
1) L-Proline => (S)-1-Pyrroline-5-carboxylate. L-Proline + Quinone <=> (S)-1-Pyrroline-5-carboxylate + Hydroquinone (R01253, EC 1.5.5.2). Catalysed by RHH-type transcriptional regulator, proline utilization regulon repressor / proline dehydrogenase / delta 1-pyrroline-5-carboxylate dehydrogenase: DK62_2719.
2) (S)-1-Pyrroline-5-carboxylate <=> L-Glutamate 5-semialdehyde. L-Glutamate 5-semialdehyde <=> (S)-1-Pyrroline-5-carboxylate + H2O (R03314). Non-enzymatic.
3) L-Glutamate 5-semialdehyde => L-Glutamate. L-Glutamate 5-semialdehyde + NADP+ + H2O <=> L-Glutamate + NADPH + H+ (R13148, EC 1.2.1.88). Catalysed by RHH-type transcriptional regulator, proline utilization regulon repressor / proline dehydrogenase / delta 1-pyrroline-5-carboxylate dehydrogenase: DK62_2719.

GABA biosynthesis, prokaryotes, putrescine => GABA (module M00136, partly present):
1) Putrescine => gamma-L-Glutamylputrescine. Reaction R07414. No gene is listed for this step.
2) gamma-L-Glutamylputrescine => gamma-Glutamyl-gamma-aminobutyraldehyde. gamma-L-Glutamylputrescine + H2O + Oxygen <=> gamma-Glutamyl-gamma-aminobutyraldehyde + Ammonia + Hydrogen peroxide (R07415, EC 1.4.3.-). Catalysed by gamma-glutamylputrescine oxidase: DK62_2678.
3) gamma-Glutamyl-gamma-aminobutyraldehyde => 4-(L-gamma-Glutamylamino)butanoate. gamma-Glutamyl-gamma-aminobutyraldehyde + NAD+ + H2O <=> 4-(L-gamma-Glutamylamino)butanoate + NADH + H+ (R07417, EC 1.2.1.99). Catalysed by 4-(gamma-glutamylamino)butanal dehydrogenase: DK62_2279. Alternatively: gamma-Glutamyl-gamma-aminobutyraldehyde + NADP+ + H2O <=> 4-(L-gamma-Glutamylamino)butanoate + NADPH + H+ (R07418, EC 1.2.1.99). Catalysed by 4-(gamma-glutamylamino)butanal dehydrogenase: DK62_2279.
4) 4-(L-gamma-Glutamylamino)butanoate => 4-Aminobutanoate. Reaction R07419. No gene is listed for this step.

Further reactions:
Agmatine => Putrescine. Agmatine + H2O <=> Putrescine + Urea (R01157, EC 3.5.3.11). Catalysed by agmatinase: DK62_1622, speB (DK62_620).
N4-Acetylaminobutanal => 4-Acetamidobutanoate. N4-Acetylaminobutanal + NAD+ + H2O <=> 4-Acetamidobutanoate + NADH + H+ (R05050, EC 1.2.1.3). Catalysed by aldehyde dehydrogenase (NAD+): DK62_2398, DK62_2439, aldA (DK62_2764).
(S)-1-Pyrroline-5-carboxylate <=> L-Proline. L-Proline + NAD+ <=> (S)-1-Pyrroline-5-carboxylate + NADH + H+ (R01248, EC 1.5.1.2). Catalysed by pyrroline-5-carboxylate reductase: proC.
4-Guanidinobutanamide => 4-Guanidinobutanoate. 4-Guanidinobutanamide + H2O <=> 4-Guanidinobutanoate + Ammonia (R03180, EC 3.5.1.4). Catalysed by amidase: DK62_2156, DK62_2353.
4-Aminobutyraldehyde => 4-Aminobutanoate. 4-Aminobutyraldehyde + NADP+ + H2O <=> 4-Aminobutanoate + NADPH + H+ (R01986, EC 1.2.1.3). Catalysed by aldehyde dehydrogenase (NAD+): DK62_2398, DK62_2439, aldA.
4-Aminobutyraldehyde => 4-Aminobutanoate. 4-Aminobutyraldehyde + NAD+ + H2O <=> 4-Aminobutanoate + NADH + H+ (R02549, EC 1.2.1.3). Catalysed by aldehyde dehydrogenase (NAD+): DK62_2398, DK62_2439, aldA.
Carboxyspermidine => Spermidine. Carboxyspermidine <=> Spermidine + CO2 (R09081, EC 4.1.1.96). Catalysed by carboxynorspermidine decarboxylase: nspC (DK62_1051).
Creatinine <=> Creatine. Creatinine + H2O <=> Creatine (R01884, EC 3.5.2.10). Catalysed by creatinine amidohydrolase: DK62_2468.
L-Glutamate 5-semialdehyde => L-Glutamate. L-Glutamate 5-semialdehyde + NAD+ + H2O <=> L-Glutamate + NADH + H+ (R00245, EC 1.2.1.88). Catalysed by RHH-type transcriptional regulator, proline utilization regulon repressor / proline dehydrogenase / delta 1-pyrroline-5-carboxylate dehydrogenase: DK62_2719.
(S)-1-Pyrroline-5-carboxylate => L-Glutamate. (S)-1-Pyrroline-5-carboxylate + NAD+ + 2 H2O <=> L-Glutamate + NADH + H+ (R00707, EC 1.2.1.88). Catalysed by RHH-type transcriptional regulator, proline utilization regulon repressor / proline dehydrogenase / delta 1-pyrroline-5-carboxylate dehydrogenase: DK62_2719.
L-1-Pyrroline-3-hydroxy-5-carboxylate => Hydroxyproline. Hydroxyproline + NAD+ <=> L-1-Pyrroline-3-hydroxy-5-carboxylate + NADH + H+ (R03291, EC 1.5.1.2). Catalysed by pyrroline-5-carboxylate reductase: proC.
L-1-Pyrroline-3-hydroxy-5-carboxylate => Hydroxyproline. Hydroxyproline + NADP+ <=> L-1-Pyrroline-3-hydroxy-5-carboxylate + NADPH + H+ (R03293, EC 1.5.1.2). Catalysed by pyrroline-5-carboxylate reductase: proC.
L-4-Hydroxyglutamate semialdehyde => L-erythro-4-Hydroxyglutamate. L-erythro-4-Hydroxyglutamate + NADH + H+ <=> L-4-Hydroxyglutamate semialdehyde + NAD+ + H2O (R05051, EC 1.2.1.88). Catalysed by RHH-type transcriptional regulator, proline utilization regulon repressor / proline dehydrogenase / delta 1-pyrroline-5-carboxylate dehydrogenase: DK62_2719.
L-erythro-4-Hydroxyglutamate => (4R)-4-Hydroxy-2-oxoglutarate. L-erythro-4-Hydroxyglutamate + 2-Oxoglutarate <=> (4R)-4-Hydroxy-2-oxoglutarate + L-Glutamate (R05052, EC 2.6.1.1). Catalysed by aspartate aminotransferase: DK62_2039.
L-erythro-4-Hydroxyglutamate => (4R)-4-Hydroxy-2-oxoglutarate. D-Aspartate + (4R)-4-Hydroxy-2-oxoglutarate <=> Oxaloacetate + L-erythro-4-Hydroxyglutamate (R05053, EC 2.6.1.21). Catalysed by D-alanine transaminase: DK62_2521.
L-1-Pyrroline-3-hydroxy-5-carboxylate => L-erythro-4-Hydroxyglutamate. L-1-Pyrroline-3-hydroxy-5-carboxylate + NAD+ + 2 H2O <=> L-erythro-4-Hydroxyglutamate + NADH + H+ (R04444, EC 1.2.1.88). Catalysed by RHH-type transcriptional regulator, proline utilization regulon repressor / proline dehydrogenase / delta 1-pyrroline-5-carboxylate dehydrogenase: DK62_2719.
L-1-Pyrroline-3-hydroxy-5-carboxylate => L-erythro-4-Hydroxyglutamate. L-1-Pyrroline-3-hydroxy-5-carboxylate + NADP+ + 2 H2O <=> L-erythro-4-Hydroxyglutamate + NADPH + H+ (R04445, EC 1.2.1.88). Catalysed by RHH-type transcriptional regulator, proline utilization regulon repressor / proline dehydrogenase / delta 1-pyrroline-5-carboxylate dehydrogenase: DK62_2719.
L-Ornithine <=> L-Proline. L-Ornithine <=> L-Proline + Ammonia (R00671, EC 4.3.1.12). Catalysed by ornithine cyclodeaminase: DK62_2556.
Peptide => L-Proline. Peptide + H2O <=> L-Proline + Peptide (R00135, EC 3.4.11.5). Catalysed by proline iminopeptidase: pip (DK62_1069).
trans-3-Hydroxy-L-proline => 1-Pyrroline-2-carboxylate. trans-3-Hydroxy-L-proline <=> 1-Pyrroline-2-carboxylate + H2O (R04374, EC 4.2.1.77). Catalysed by trans-L-3-hydroxyproline dehydratase: DK62_1049.
Carboxynorspermidine => Norspermidine. Carboxynorspermidine <=> Norspermidine + CO2 (R09082, EC 4.1.1.96). Catalysed by carboxynorspermidine decarboxylase: nspC.

Modules complete in this genome:
Polyamine biosynthesis, arginine => ornithine => putrescine (M00134)
Proline biosynthesis, glutamate => proline (M00015)
Proline degradation, proline => glutamate (M00970)
